One subsystem of AGORA2 Escherichia coli DEC13D, a genome-scale metabolic model of Escherichia coli DEC13D, version 2.01: 17 reactions and 32 genes.

1. 2-Hydroxybutyrate:NAD+ Oxidoreductase, EC 1.1.1.27
   2-Hydroxybutyrate + Nicotinamide adenine dinucleotide <-> 2-Oxobutanoate + proton + Nicotinamide adenine dinucleotide - reduced  (cytosol)
   Genes: BE23_RS04635

2. 2-Oxobutanoate formate lyase, EC 2.3.1.54
   2-Oxobutanoate + Coenzyme A -> Formate + Propanoyl-CoA  (cytosol)
   Genes: (BE23_RS26415 or BE23_RS18170 or BE23_RS18580 or BE23_RS06925 or BE23_RS02670) or BE23_RS06925

3. Acylyl-CoA reductase
   proton + Nicotinamide adenine dinucleotide phosphate - reduced + acryloyl-CoA(4-) <-> Nicotinamide adenine dinucleotide phosphate + Propanoyl-CoA  (cytosol)
   Genes: WP_001281380.1

4. 2-Methylcitrate Synthase, EC 2.3.3.5
   Water + Oxaloacetate + Propanoyl-CoA -> 2-methylcitrate(3-) + Coenzyme A + proton  (cytosol)
   Genes: (BE23_RS21350 or WP_001285909.1) or BE23_RS02330

5. 2-methylcitrate dehydratase, EC 4.2.1.79
   2-methylcitrate(3-) -> (Z)-but-2-ene-1,2,3-tricarboxylate + Water  (cytosol)
   Genes: WP_001275893.1 or BE23_RS21345

6. 2-methylisocitrate dehydratase, EC 4.2.1.99
   (Z)-but-2-ene-1,2,3-tricarboxylate + Water -> (2S,3R)-3-hydroxybutane-1,2,3-tricarboxylate  (cytosol)

7. methylisocitrate lyase, EC 4.1.3.30
   (2S,3R)-3-hydroxybutane-1,2,3-tricarboxylate <-> Pyruvate + Succinate  (cytosol)
   Genes: BE23_RS21355 or WP_000052173.1

8. Malonyl CoA pyruvate carboxytransferase
   Malonyl-CoA + Pyruvate <-> Acetyl-CoA + Oxaloacetate  (cytosol)
   Genes: BE23_RS00905

9. S 2 Methyl 3 oxopropanoyl CoA pyruvate carboxyltransferase
   (S)-methylmalonyl-CoA(5-) + Pyruvate <-> Oxaloacetate + Propanoyl-CoA  (cytosol)
   Genes: BE23_RS00905

10. Propanoyl-CoA:acetyl-CoA C-acyltransferase
   choloyl-CoA(4-) + Propanoyl-CoA <-> 3alpha,7alpha,12alpha-trihydroxy-24-oxo-5beta-cholestan-26-oyl-CoA(4-) + Coenzyme A  (cytosol)
   Genes: BE23_RS21310 or WP_001361018.1

11. Phosphate acetyltransferase, EC 2.3.1.8
   hydrogenphosphate + Propanoyl-CoA -> Coenzyme A + Propanoyl phosphate  (cytosol)
   Genes: BE23_RS10885 or WP_000086722.1

12. Propionate kinase, EC 2.7.2.1
   ADP + Propanoyl phosphate <-> ATP + Propionate  (cytosol)
   Genes: (BE23_RS10890 or WP_000095707.1 or BE23_RS06920) or (WP_001297162.1 or BE23_RS06920) or (BE23_RS06920 or WP_001297162.1)

13. Acetate Coenzyme A Ligase (ADP-Forming), EC 6.2.1.13
   ATP + Coenzyme A + Propionate -> ADP + hydrogenphosphate + Propanoyl-CoA  (cytosol)
   Genes: BE23_RS21340 and (BE23_RS02030 or WP_000078239.1)

14. Acetyl Coenzyme A Synthase (Propionate), EC 6.2.1.17
   ATP + Coenzyme A + Propionate -> AMP + Propanoyl-CoA + Diphosphate  (cytosol)
   Genes: BE23_RS21340

15. 3-Hydroxypropionate Dehydrogenase, EC 1.1.1.59
   3-hydroxypropionate + Nicotinamide adenine dinucleotide <-> proton + 3-oxopropanoate + Nicotinamide adenine dinucleotide - reduced  (cytosol)
   Genes: BE23_RS15125

16. 3-Oxopropanoate:NADP+ oxidoreductase (decarboxylating, CoA-acetylating)
   Coenzyme A + 3-oxopropanoate + Nicotinamide adenine dinucleotide phosphate <-> proton + Malonyl-CoA + Nicotinamide adenine dinucleotide phosphate - reduced  (cytosol)
   Genes: WP_001289162.1 or WP_000799956.1 or BE23_RS05530

17. Acetoacetyl Coenzyme A:Acetate Coa-Transferase, EC 6.2.1.16
   Acetoacetate + ATP + Coenzyme A -> Acetoacetyl-CoA + AMP + Diphosphate  (cytosol)
   Genes: (BE23_RS14000 or WP_001295492.1) and unknown gene

Subsystem: Propanoate metabolism